One subsystem of 46503.2312 (emmamglass/PATHGENN), a genome-scale metabolic model of Parabacteroides merdae: 4 reactions and 5 genes.
The model file names no subsystems; reactions are grouped by the subsystem or pathway that their identifiers have in BiGG, VMH, KEGG or MetaCyc, so a group may be only a fragment of its pathway.
Identifiers like asg:FB03_00925 are KEGG genes, often of other species, which seem to stand in for this genome's matching genes.

1. UDP-N-acetylmuramate:L-alanine ligase (ADP-forming), EC 6.3.2.8
   UDP-MurNAc + ATP + L-Alanine -> UDP-N-acetylmuramoyl-L-alanine + ADP + Phosphate + H+  (cytosol)
   Genes: asg:FB03_00925 or pdi:BDI_2486

2. UDP-N-acetylmuramoyl-L-alanine:D-glutamate ligase(ADP-forming), EC 6.3.2.9
   UDP-N-acetylmuramoyl-L-alanine + ATP + D-Glutamate -> UDP-N-acetylmuramoyl-L-alanyl-D-glutamate + ADP + Phosphate + H+  (cytosol)
   Genes: pdi:BDI_2489

3. D-Glutamine amidohydrolase, EC 3.5.1.2, 3.5.1.35, 3.5.1.38
   D-Glutamine + H2O -> D-Glutamate + NH3  (cytosol)
   Genes: bfs:BF9343_0383

4. Glutamate Racemase, EC 5.1.1.3
   L-Glutamate <-> D-Glutamate  (cytosol)
   Genes: pdi:BDI_3702

Subsystem: D-Glutamine and D-glutamate metabolism